PlantCoreMetabolism v1.3.0 (cropsinsilico/tissue-specific-FBA-models): genome-scale metabolic model of an organism or community that the file does not name
File Soy_leaf_model_GA.sbml in the GitHub repository cropsinsilico/tissue-specific-FBA-models.

The model has 1813 reactions, 1732 metabolites and 2098 genes. Metabolites by compartment: compartment p1 316, compartment p2 315, c1 256, c2 253, m1 124, m2 124, b1 58, b2 56, compartment x1 46, compartment x2 46, v1 39, v2 39, e1 14, e2 14, r1 6, r2 6, mi1 4, mc1 4, mi2 4, mc2 4, compartment l1 1, compartment i1 1, compartment i2 1, compartment l2 1.

Subsystems (reactions, genes):
- Reactions with no subsystem: 1041, 1243
- fattyacidbiosynthesis: 120, 51
- biosynthesisofphenolics: 48, 88
- tRNAchargingpathway: 39, 6
- Exchange and demand reactions: 30, 0
- TCAcyclevariationIV: 26, 93
- gluconeogenesis: 24, 128
- glycolysisI: 20, 130
- histidinebiosynthesis: 20, 24
- glycolysisIV(plantcytosol): 18, 128
- Calvin-Benson-Basshamcycle: 18, 78
- TCAcyclevariationIII(eukaryotic): 17, 63
- formaldehydeassimilationIII(dihydroxyacetonecycle): 16, 81
- lysinebiosynthesisVI: 14, 26
- Rubiscoshunt: 14, 90
- chorismatebiosynthesis: 14, 21
- glyoxylatecycle: 13, 38
- formylTHFbiosynthesisI: 13, 48
- chlorophyllcycle: 13, 13
- photorespiration: 13, 34
- tryptophanbiosynthesis: 12, 21
- leucinebiosynthesis: 12, 30
- formylTHFbiosynthesisII: 12, 43
- ascorbateglutathionecycle: 12, 43
- Phosphatidylglycerolbiosynthesis: 12, 16
- folatetransformations: 11, 41
- sucrosedegradationIII: 11, 62
- valinedegradationI: 10, 11
- superpathwayofglyoxylatecycle: 9, 39
- leucinedegradationI: 9, 29
- guanosinenucleotidesless thanigreater thandenovoless than/igreater thanbiosynthesis: 9, 15
- aerobicrespiration--electrondonorII: 8, 122
- cysteinebiosynthesisI: 8, 31
- pyrimidineribonucleotidesinterconversion: 8, 12
- tyrosinedegradationI: 8, 9
- isoleucinedegradationI: 8, 8
- purinedegradationII(anaerobic): 8, 33
- starchdegradation: 8, 28
- aspartatedegradationII: 8, 26
- valinebiosynthesis: 8, 15
- argininebiosynthesisII(acetylcycle): 7, 22
- aerobicrespiration--electrondonorIII: 7, 105
- adenosinenucleotidesless thanigreater thandenovoless than/igreater thanbiosynthesis: 7, 28
- C4photosyntheticcarbonassimilationcycle: 7, 33
- sucrosebiosynthesis: 7, 33
- starchbiosynthesis: 6, 47
- isoleucinebiosynthesisI(fromthreonine): 6, 4
- serinebiosynthesis: 6, 11
- ureacycle: 6, 24
- pentosephosphatepathway(non-oxidativebranch): 6, 29
- homoserinebiosynthesis: 6, 11
- citrullinebiosynthesis: 6, 15
- argininedegradationVI(arginase2pathway): 6, 6
- fattyacidbiosynthesisinitiationI: 6, 26
- removalofsuperoxideradicals: 6, 17
- cyanatedegradation: 6, 0
- lysinedegradationII: 6, 0
- pentosephosphatepathway(oxidativebranch): 6, 16
- prolinebiosynthesisII(fromarginine): 6, 5
- photosynthesislightreactions: 6, 32
- oxidativeethanoldegradationIII: 6, 23
- argininebiosynthesisIII: 5, 16
- cholinebiosynthesisI: 5, 36
- glutamatedegradationIV: 5, 19
- isoleucinebiosynthesisIV: 5, 2
- 5-aminoimidazoleribonucleotidebiosynthesisII: 5, 12
- inosine-5'-phosphatebiosynthesisII: 5, 9
- nitratereductionII(assimilatory): 5, 22
- oxidativeethanoldegradationI: 5, 23
- GDP-glucosebiosynthesis: 5, 11
- prolinebiosynthesisIII: 5, 2
- prolinebiosynthesisI: 5, 10
- ammoniaassimilationcycleII: 5, 22
- antheraxanthinandviolaxanthinbiosynthesis: 4, 17
- xanthophyllcycle: 4, 17
- NAD/NADHphosphorylationanddephosphorylation: 4, 88
- methylerythritolphosphatepathway: 4, 2
- alaninedegradationII(toD-lactate): 4, 14
- colanicacidbuildingblocksbiosynthesis: 4, 37
- GDP-mannosebiosynthesisI: 4, 21
- GDP-mannosebiosynthesisII: 4, 21
- β-alaninebiosynthesisII: 4, 0
- pentosephosphatepathway(partial): 4, 9
- inosine-5'-phosphatebiosynthesisI: 4, 7
- nitratereductionVI(assimilatory): 4, 16
- argininedegradationI(arginasepathway): 4, 4
- tyrosinebiosynthesisII: 4, 24
- uridine-5'-phosphatebiosynthesis: 4, 14
- coniferinmetabolism: 4, 10
- purinedegradationIII(anaerobic): 4, 14
- glycogendegradationI: 4, 11
- glucoseandglucose-1-phosphatedegradation: 4, 11
- argininebiosynthesisIV: 4, 11
- phenylalaninebiosynthesisII: 4, 27
- glutathioneredoxreactionsI: 4, 14
- folatepolyglutamylationI: 4, 22
- glutamatedegradationII: 4, 14
- tyrosinebiosynthesisI: 4, 10
- methioninebiosynthesisII: 4, 8
- Lysophosphatidylcholinebiosynthesis: 4, 31
- monogalactosyldiacylglycerolbiosynthesis: 4, 16
- ornithinebiosynthesis: 3, 8
- phosphatidylcholinebiosynthesisII: 3, 18
- alaninebiosynthesisII: 3, 6
- salvagepathwaysofpurinenucleosidesII(plant): 3, 15
- methioninebiosynthesisI: 3, 3
- argininebiosynthesisI: 3, 11
- sulfatereductionII(assimilatory): 3, 6
- formaldehydeoxidationV(tetrahydrofolatepathway): 3, 11
- galactosedegradationII: 3, 33
- UDP-D-glucuronatebiosynthesis(fromless thanigreater thanmyoless than/igreater than-inositol): 3, 12
- tetrahydrofolatebiosynthesisI: 3, 17
- triacylglycerolbiosynthesis: 3, 56
- threoninebiosynthesisfromhomoserine: 3, 5
- glycinebiosynthesisI: 3, 19
- citrullinedegradation: 3, 3
- glutaminebiosynthesis: 3, 14
- phosphatidylethanolaminebiosynthesisII: 3, 12
- homocysteineandcysteineinterconversion: 3, 3
- NADHtocytochromeless thanigreater thanbdless than/igreater thanoxidaseelectrontransfer: 2, 84
- NADHtocytochromeless thanigreater thanboless than/igreater thanoxidaseelectrontransfer: 2, 84
- glycinebiosynthesisIII: 2, 14
- glycogenbiosynthesisI(fromADP-D-Glucose): 2, 30
- fructandegradation: 2, 5
- less thanigreater thanmyoless than/igreater than-inositolbiosynthesis: 2, 10
- ureadegradationII: 2, 3
- 4-aminobutyratedegradationI: 2, 9
- CDP-diacylglycerolbiosynthesisII: 2, 1
- GDP-mannosemetabolism: 2, 13
- ascorbatebiosynthesisI(L-galactosepathway): 2, 13
- salvagepathwaysofpyrimidineribonucleotides: 2, 4
- prolinedegradationII: 2, 5
- purinedegradationI(aerobic): 2, 9
- methioninedegradationI(tohomocysteine): 2, 16
- less thanigreater thanSless than/igreater than-adenosyl-L-methioninecycle: 2, 16
- formateoxidationtoCOless thansubgreater than2less than/subgreater than: 2, 3
- glycogendegradationII: 2, 9
- isoleucinedegradationII: 2, 2
- citrulline-nitricoxidecycle: 2, 8
- tyrosinebiosynthesisIII: 2, 16
- cellulosebiosynthesis: 2, 53
- asparaginedegradationI: 2, 7
- Cholinebiosynthesis: 2, 17
- andglyoxylatebypass: 2, 0
- TCA cycle I (prokaryotic): 2, 0
- pyruvatedehydrogenase: 2, 0
- superpathwayofglycolysis: 2, 0
- pyruvatefermentationtoacetateII: 2, 0
- UDP-D-xylosebiosynthesis: 2, 32
- CDP-diacylglycerolbiosynthesisI: 2, 30
- PCbiosynthesis: 2, 5
- PEbiosynthesis: 2, 4
- glutathioneredoxreactionsII: 2, 7
- sorbitolbiosynthesisI: 2, 8
- glycinebiosynthesisIV: 2, 3
- asparaginebiosynthesisII: 2, 9
- prolinebiosynthesis: 2, 8
- thioredoxinpathway: 2, 50
- xylanbiosynthesis: 2, 25
- trehalosedegradationII(trehalase): 2, 2
- glycolysisIII: 2, 2
- trehalosedegradationV: 2, 2
- PRPPbiosynthesisI: 2, 8
- leucinedegradationIII: 2, 12
- valinedegradationII: 2, 2
- sulfiteoxidationIV: 2, 2
- acetateconversiontoacetyl-CoA: 2, 14
- Triacylglycerolbiosynthesis: 2, 31
- digalactosyldiacylglycerolbiosynthesis: 2, 7
- Lysophosphatidylglycerolbiosynthesis: 2, 0
- Phosphatidylinositolbiosynthesis: 2, 5
- phosphatidylcholinebiosynthesisIV: 1, 3
- mevalonatepathway: 1, 4
- polyhydroxybutyratebiosynthesis: 1, 4
- glycolateandglyoxylatedegradationII: 1, 3
- tetrapyrrolebiosynthesisI: 1, 0
- hypoglycinbiosynthesis: 1, 2
- mannitoldegradationII: 1, 4
- D-mannosedegradation: 1, 4
- vitaminEbiosynthesis: 1, 3
- argininedegradationVII(arginase3pathway): 1, 4
- uratebiosynthesis: 1, 2
- pyruvatefermentationtoethanolII: 1, 0
- 2'-deoxymugineicacidphytosiderophorebiosynthesis: 1, 12
- S-adenosylmethioninebiosynthesis: 1, 12
- ethylenebiosynthesisfrommethionine: 1, 12
- L-cysteinedegradationII: 1, 0
- sulfatereductionI(assimilatory): 1, 4
- sulfatereductionIII(dissimilatory): 1, 4
- sulfateactivationforsulfonation: 1, 4
- sulfiteoxidationIII: 1, 4
- glycolateandglyoxylatedegradationI: 1, 2
- glycogenbiosynthesisII(fromUDP-D-Glucose): 1, 14
- UDP-galactosebiosynthesis(salvagepathwayfromgalactoseusingUDP-glucose): 1, 14
- mevalonatedegradation: 1, 5
- tetrahydrofolatebiosynthesisII: 1, 7
- sucrosedegradationI: 1, 22
- glutamatedependentacidresistance: 1, 10
- glutamatebiosynthesisV: 1, 2
- phosphatidylcholinebiosynthesisI: 1, 2
- cholinebiosynthesisIII: 1, 2
- phenylalaninebiosynthesisI: 1, 10
- glutamatebiosynthesisIV: 1, 6
- tyrosinedegradationIII: 1, 0
- chlorophyllless thanigreater thanaless than/igreater thanbiosynthesisI: 1, 4
- Fe(III)-reductionandFe(II)transport: 1, 9
- acetyl-CoAbiosynthesis(fromcitrate): 1, 11
- 4-hydroxyphenylpyruvatebiosynthesis: 1, 0
- lipid-independentphytatebiosynthesis: 1, 4

Biomass reaction Biomass_tx: 0.198098 pPHE + 0.167373 pHIS + 0.226147 pGLU + 0.341537 pLYS + 0.33684 pSER + 0.385554 pASP + 0.207132 pTYR + 0.142032 pMET + 0.00534007 pLEU + 0.158572 pVAL + 0.232604 pALA + 0.132549 pGLN + 0.145426 pILE + 0.144716 pASN + 0.236522 pTHR + 0.177173 pARG + 0.230941 pGLY => Protein_biomass

Biomass reaction AraCoreBiomass: 0.237379 pPHE + 0.771152 FattyAcid + 0.263721 sCIT + 0.206566 pTHR + 0.352527 Glycerol + 0.317162 sGLU + 0.248709 pARG + 0.0787758 pHIS + 1.8 K + 0.00569181 sFUM + 0.244231 pASP + 0.256442 pLYS + 0.455158 sALA + 0.348854 sGLN + 0.58 Mg + 5.24035 Cellulose + 0.29439 pGLN + 0.066457 sSUC + 0.108684 pMET + 1.13494 Xylan + 0.429659 sMAL + 0.140571 sSUCROSE + 0.164931 pILE + 0.737378 Starch + 0.165404 pTYR + 0.88 Ca + 0.359404 pLEU + 0.206566 pGLY + 0.45611 pALA + 0.29439 pGLU + 0.364526 pSER + 0.0936481 sASP + 0.244231 pASN + 0.0963597 sGABA + 0.312042 pVAL =>